EMBL GEMs Mesoflavibacter zeaxanthinifaciens DSM 18436: Glycerophospholipid metabolism
Organism: Mesoflavibacter zeaxanthinifaciens DSM 18436
55 reactions and 8 genes.
The model file names no subsystems; reactions are grouped by the subsystem or pathway that their identifiers have in BiGG, VMH, KEGG or MetaCyc, so a group may be only a fragment of its pathway.

1. 2-acyl-glycerophospho-ethanolamine acyltransferase (n-C12:0) (2AGPEAT120)
   2-Acyl-sn-glycero-3-phosphoethanolamine (n-C12:0) + ATP + Dodecanoate (n-C12:0) -> AMP + Phosphatidylethanolamine (didodecanoyl, n-C12:0) + Diphosphate  (cytosol)

2. 2-acyl-glycerophospho-ethanolamine acyltransferase (n-C14:0) (2AGPEAT140)
   2-Acyl-sn-glycero-3-phosphoethanolamine (n-C14:0) + ATP + Tetradecanoate (n-C14:0) -> AMP + Phosphatidylethanolamine (ditetradecanoyl, n-C14:0) + Diphosphate  (cytosol)

3. 2-acyl-glycerophospho-ethanolamine acyltransferase (n-C14:1) (2AGPEAT141)
   2-Acyl-sn-glycero-3-phosphoethanolamine (n-C14:1) + ATP + Tetradecenoate (n-C14:1) -> AMP + Phosphatidylethanolamine (ditetradec-7-enoyl, n-C14:1) + Diphosphate  (cytosol)

4. 2-acyl-glycerophospho-glycerol acyltransferase (n-C14:0) (2AGPGAT140)
   2-Acyl-sn-glycero-3-phosphoglycerol (n-C14:0) + ATP + Tetradecanoate (n-C14:0) -> AMP + Phosphatidylglycerol (ditetradecanoyl, n-C14:0) + Diphosphate  (cytosol)

5. 2-acyl-glycerophospho-glycerol acyltransferase (n-C14:1) (2AGPGAT141)
   2-Acyl-sn-glycero-3-phosphoglycerol (n-C14:1) + ATP + Tetradecenoate (n-C14:1) -> AMP + Phosphatidylglycerol (ditetradec-7-enoyl, n-C14:1) + Diphosphate  (cytosol)

6. Lysophospholipase L2 (2-acylglycerophosphoglycerol, n-C16:1) (LPLIPAL2G161)
   2-Acyl-sn-glycero-3-phosphoglycerol (n-C16:1) + H2O -> Glycerophosphoglycerol + H+ + Hexadecenoate (n-C16:1)  (cytosol)

7. Glycerophosphodiester phosphodiesterase (Glycerophosphoglycerol) (GPDDA4), EC 3.1.4.46
   Glycerophosphoglycerol + H2O -> Glycerol + Glycerol 3-phosphate + H+  (cytosol)
   Genes: WP_027878690.1 or WP_027881002.1

8. Glycerol-3-phosphate acyltransferase (C12:0) (G3PAT120), EC 2.3.1.15
   Dodecanoyl-ACP (n-C12:0ACP) + Glycerol 3-phosphate -> 1-dodecanoyl-sn-glycerol 3-phosphate + Acyl carrier protein  (cytosol)

9. 1-tetradecanoyl-sn-glycerol 3-phosphate O-acyltransferase (n-C12:0) (AGPAT120), EC 2.3.1.51
   1-dodecanoyl-sn-glycerol 3-phosphate + Dodecanoyl-ACP (n-C12:0ACP) -> Acyl carrier protein + 1,2-didodecanoyl-sn-glycerol 3-phosphate  (cytosol)
   Genes: WP_027879230.1

10. CDP-diacylglycerol synthetase (n-C12:0) (DASYN120), EC 2.7.7.41
   CTP + H+ + 1,2-didodecanoyl-sn-glycerol 3-phosphate -> CDP-1,2-didodecanoylglycerol + Diphosphate  (cytosol)
   Genes: WP_027880680.1

11. CDP-Diacylglycerol pyrophostatase (n-C12:0) (CDAPPA120), EC 3.6.1.26
   CDP-1,2-didodecanoylglycerol + H2O -> CMP + 2 H+ + 1,2-didodecanoyl-sn-glycerol 3-phosphate  (cytosol)

12. Glycerol-3-phosphate acyltransferase (C16:0) (G3PAT160), EC 2.3.1.15
   Glycerol 3-phosphate + Palmitoyl-ACP (n-C16:0ACP) -> 1-hexadecanoyl-sn-glycerol 3-phosphate + Acyl carrier protein  (cytosol)
   Genes: WP_027878862.1

13. 1-hexadecanoyl-sn-glycerol 3-phosphate O-acyltransferase (n-C16:0) (AGPAT160), EC 2.3.1.51
   1-hexadecanoyl-sn-glycerol 3-phosphate + Palmitoyl-ACP (n-C16:0ACP) -> Acyl carrier protein + 1,2-dihexadecanoyl-sn-glycerol 3-phosphate  (cytosol)
   Genes: WP_027879195.1 or WP_027879230.1

14. CDP-diacylglycerol synthetase (n-C16:0) (DASYN160), EC 2.7.7.41
   CTP + H+ + 1,2-dihexadecanoyl-sn-glycerol 3-phosphate -> CDP-1,2-dihexadecanoylglycerol + Diphosphate  (cytosol)
   Genes: WP_027880680.1

15. Phosphatidylserine syntase (n-C16:0) (PSSA160), EC 2.7.8.8
   CDP-1,2-dihexadecanoylglycerol + L-Serine -> CMP + H+ + Phosphatidylserine (dihexadecanoyl, n-C16:0)  (cytosol)

16. Phosphatidylserine decarboxylase (n-C16:0) (PSD160), EC 4.1.1.65
   H+ + Phosphatidylserine (dihexadecanoyl, n-C16:0) -> CO2 + Phosphatidylethanolamine (dihexadecanoyl, n-C16:0)  (cytosol)
   Genes: WP_027880357.1

17. Glycerol-3-phosphate acyltransferase (C16:1) (G3PAT161), EC 2.3.1.15
   Glycerol 3-phosphate + Cis-hexadec-9-enoyl-[acyl-carrier protein] (n-C16:1) -> 1-hexadec-9-enoyl-sn-glycerol 3-phosphate + Acyl carrier protein  (cytosol)
   Genes: WP_027878862.1

18. 1-hexadec-7-enoyl-sn-glycerol 3-phosphate O-acyltransferase (n-C16:1) (AGPAT161), EC 2.3.1.51
   1-hexadec-9-enoyl-sn-glycerol 3-phosphate + Cis-hexadec-9-enoyl-[acyl-carrier protein] (n-C16:1) -> Acyl carrier protein + 1,2-dihexadec-9-enoyl-sn-glycerol 3-phosphate  (cytosol)
   Genes: WP_027879230.1

19. CDP-diacylglycerol synthetase (n-C16:1) (DASYN161), EC 2.7.7.41
   CTP + H+ + 1,2-dihexadec-9-enoyl-sn-glycerol 3-phosphate -> CDP-1,2-dihexadec-9-enoylglycerol + Diphosphate  (cytosol)
   Genes: WP_027880680.1

20. Phosphatidylglycerol synthase (n-C16:1) (PGSA161), EC 2.7.8.5
   CDP-1,2-dihexadec-9-enoylglycerol + Glycerol 3-phosphate -> CMP + H+ + Phosphatidylglycerophosphate (dihexadec-9-enoyl, n-C16:1)  (cytosol)

21. Glycerol-3-phosphate acyltransferase (C18:0) (G3PAT180), EC 2.3.1.15
   Glycerol 3-phosphate + Octadecanoyl-ACP (n-C18:0ACP) -> 1-octadecanoyl-sn-glycerol 3-phosphate + Acyl carrier protein  (cytosol)
   Genes: WP_027878862.1

22. 1-octadecanoyl-sn-glycerol 3-phosphate O-acyltransferase (n-C18:0) (AGPAT180), EC 2.3.1.51
   1-octadecanoyl-sn-glycerol 3-phosphate + Octadecanoyl-ACP (n-C18:0ACP) -> Acyl carrier protein + 1,2-dioctadecanoyl-sn-glycerol 3-phosphate  (cytosol)
   Genes: WP_027879230.1

23. CDP-diacylglycerol synthetase (n-C18:0) (DASYN180), EC 2.7.7.41
   CTP + H+ + 1,2-dioctadecanoyl-sn-glycerol 3-phosphate -> CDP-1,2-dioctadecanoylglycerol + Diphosphate  (cytosol)
   Genes: WP_027880680.1

24. Phosphatidylserine syntase (n-C18:0) (PSSA180), EC 2.7.8.8
   CDP-1,2-dioctadecanoylglycerol + L-Serine -> CMP + H+ + Phosphatidylserine (dioctadecanoyl, n-C18:0)  (cytosol)

25. Phosphatidylserine decarboxylase (n-C18:0) (PSD180), EC 4.1.1.65
   H+ + Phosphatidylserine (dioctadecanoyl, n-C18:0) -> CO2 + Phosphatidylethanolamine (dioctadecanoyl, n-C18:0)  (cytosol)
   Genes: WP_027880357.1

26. Glycerol-3-phosphate acyltransferase (C18:1) (G3PAT181), EC 2.3.1.15
   Glycerol 3-phosphate + Cis-octadec-11-enoyl-[acyl-carrier protein] (n-C18:1) -> 1-octadec-11-enoyl-sn-glycerol 3-phosphate + Acyl carrier protein  (cytosol)
   Genes: WP_027878862.1

27. 1-octadec-7-enoyl-sn-glycerol 3-phosphate O-acyltransferase (n-C18:1) (AGPAT181), EC 2.3.1.51
   1-octadec-11-enoyl-sn-glycerol 3-phosphate + Cis-octadec-11-enoyl-[acyl-carrier protein] (n-C18:1) -> Acyl carrier protein + 1,2-dioctadec-11-enoyl-sn-glycerol 3-phosphate  (cytosol)
   Genes: WP_027879230.1

28. CDP-diacylglycerol synthetase (n-C18:1) (DASYN181), EC 2.7.7.41
   CTP + H+ + 1,2-dioctadec-11-enoyl-sn-glycerol 3-phosphate -> CDP-1,2-dioctadec-11-enoylglycerol + Diphosphate  (cytosol)
   Genes: WP_027880680.1

29. Phosphatidylserine syntase (n-C18:1) (PSSA181), EC 2.7.8.8
   CDP-1,2-dioctadec-11-enoylglycerol + L-Serine -> CMP + H+ + Phosphatidylserine (dioctadec-11-enoyl, n-C18:1)  (cytosol)

30. Phosphatidylserine decarboxylase (n-C18:1) (PSD181), EC 4.1.1.65
   H+ + Phosphatidylserine (dioctadec-11-enoyl, n-C18:1) -> CO2 + Phosphatidylethanolamine (dioctadec-11-enoyl, n-C18:1)  (cytosol)
   Genes: WP_027880357.1

31. Glycerol-3-phosphate dehydrogenase (NAD) (G3PD1), EC 1.1.1.94
   Glycerol 3-phosphate + NAD+ <-> Dihydroxyacetone phosphate + H+ + NADH  (cytosol)
   Genes: WP_027879651.1

32. 2-acyl-glycerophospho-glycerol acyltransferase (n-C16:1) (2AGPGAT161)
   2-Acyl-sn-glycero-3-phosphoglycerol (n-C16:1) + ATP + Hexadecenoate (n-C16:1) -> AMP + Phosphatidylglycerol (dihexadec-9-enoyl, n-C16:1) + Diphosphate  (cytosol)

33. Phosphatidylglycerol phosphate phosphatase (periplasm, n-C16:1) (PGPP161pp), EC 3.1.3.27
   H2O + Phosphatidylglycerophosphate (dihexadec-9-enoyl, n-C16:1) -> Phosphatidylglycerol (dihexadec-9-enoyl, n-C16:1) + Phosphate  (periplasm)

34. Phospholipase A1 (phosphatidylglycerol, n-C16:1) (periplasm) (PLIPA1G161pp)
   H2O + Phosphatidylglycerol (dihexadec-9-enoyl, n-C16:1) -> 2-Acyl-sn-glycero-3-phosphoglycerol (n-C16:1) + H+ + Hexadecenoate (n-C16:1)  (periplasm)

35. Phospholipase A1 (phosphatidylethanolamine, n-C12:0) (periplasm) (PLIPA1E120pp)
   H2O + Phosphatidylethanolamine (didodecanoyl, n-C12:0) -> 2-Acyl-sn-glycero-3-phosphoethanolamine (n-C12:0) + Dodecanoate (n-C12:0) + H+  (periplasm)

36. Phospholipase A1 (phosphatidylethanolamine, n-C14:0) (periplasm) (PLIPA1E140pp)
   H2O + Phosphatidylethanolamine (ditetradecanoyl, n-C14:0) -> 2-Acyl-sn-glycero-3-phosphoethanolamine (n-C14:0) + H+ + Tetradecanoate (n-C14:0)  (periplasm)

37. Phospholipase A1 (phosphatidylethanolamine, n-C14:1) (periplasm) (PLIPA1E141pp)
   H2O + Phosphatidylethanolamine (ditetradec-7-enoyl, n-C14:1) -> 2-Acyl-sn-glycero-3-phosphoethanolamine (n-C14:1) + H+ + Tetradecenoate (n-C14:1)  (periplasm)

38. Phospholipase A1 (phosphatidylglycerol, n-C14:0) (periplasm) (PLIPA1G140pp)
   H2O + Phosphatidylglycerol (ditetradecanoyl, n-C14:0) -> 2-Acyl-sn-glycero-3-phosphoglycerol (n-C14:0) + H+ + Tetradecanoate (n-C14:0)  (periplasm)

39. Phospholipase A1 (phosphatidylglycerol, n-C14:1) (periplasm) (PLIPA1G141pp)
   H2O + Phosphatidylglycerol (ditetradec-7-enoyl, n-C14:1) -> 2-Acyl-sn-glycero-3-phosphoglycerol (n-C14:1) + H+ + Tetradecenoate (n-C14:1)  (periplasm)

40. Phospholipase A2 (phosphatidate, n-C12:0) (periplasm) (PLIPA2A120pp), EC 3.1.1.4
   H2O + 1,2-didodecanoyl-sn-glycerol 3-phosphate -> 1-dodecanoyl-sn-glycerol 3-phosphate + Dodecanoate (n-C12:0) + H+  (periplasm)

41. Lysophospholipase L1 (2-acylglycerophosphotidate, n-C12:0) (periplasm) (LPLIPAL1A120pp), EC 3.1.1.5
   1-dodecanoyl-sn-glycerol 3-phosphate + H2O -> Dodecanoate (n-C12:0) + Glycerol 3-phosphate + H+  (periplasm)

42. Phospholipase A2 (phosphatidate, n-C16:0) (periplasm) (PLIPA2A160pp), EC 3.1.1.4
   H2O + 1,2-dihexadecanoyl-sn-glycerol 3-phosphate -> 1-hexadecanoyl-sn-glycerol 3-phosphate + H+ + Hexadecanoate (n-C16:0)  (periplasm)

43. Lysophospholipase L1 (2-acylglycerophosphotidate, n-C16:0) (periplasm) (LPLIPAL1A160pp), EC 3.1.1.5
   1-hexadecanoyl-sn-glycerol 3-phosphate + H2O -> Glycerol 3-phosphate + H+ + Hexadecanoate (n-C16:0)  (periplasm)

44. Phospholipase A2 (phosphatidate, n-C18:0) (periplasm) (PLIPA2A180pp), EC 3.1.1.4
   H2O + 1,2-dioctadecanoyl-sn-glycerol 3-phosphate -> 1-octadecanoyl-sn-glycerol 3-phosphate + H+ + Octadecanoate (n-C18:0)  (periplasm)

45. Lysophospholipase L1 (2-acylglycerophosphotidate, n-C18:0) (periplasm) (LPLIPAL1A180pp), EC 3.1.1.5
   1-octadecanoyl-sn-glycerol 3-phosphate + H2O -> Glycerol 3-phosphate + H+ + Octadecanoate (n-C18:0)  (periplasm)

46. Phospholipase A2 (phosphatidate, n-C18:1) (periplasm) (PLIPA2A181pp)
   H2O + 1,2-dioctadec-11-enoyl-sn-glycerol 3-phosphate -> 1-octadec-11-enoyl-sn-glycerol 3-phosphate + H+ + Octadecenoate (n-C18:1)  (periplasm)

47. Lysophospholipase L1 (2-acylglycerophosphotidate, n-C18:1) (periplasm) (LPLIPAL1A181pp)
   1-octadec-11-enoyl-sn-glycerol 3-phosphate + H2O -> Glycerol 3-phosphate + H+ + Octadecenoate (n-C18:1)  (periplasm)

48. Phospholipase A2 (phosphatidylethanolamine, n-C16:0) (periplasm) (PLIPA2E160pp)
   H2O + Phosphatidylethanolamine (dihexadecanoyl, n-C16:0) -> 1-Acyl-sn-glycero-3-phosphoethanolamine (n-C16:0) + H+ + Hexadecanoate (n-C16:0)  (periplasm)

49. Lysophospholipase L1 (2-acylglycerophosphoethanolamine, n-C16:0) (periplasm) (LPLIPAL1E160pp)
   1-Acyl-sn-glycero-3-phosphoethanolamine (n-C16:0) + H2O -> Sn-Glycero-3-phosphoethanolamine + H+ + Hexadecanoate (n-C16:0)  (periplasm)

50. Phospholipase A2 (phosphatidylethanolamine, n-C18:0) (periplasm) (PLIPA2E180pp)
   H2O + Phosphatidylethanolamine (dioctadecanoyl, n-C18:0) -> 1-Acyl-sn-glycero-3-phosphoethanolamine (n-C18:0) + H+ + Octadecanoate (n-C18:0)  (periplasm)

51. Lysophospholipase L1 (2-acylglycerophosphoethanolamine, n-C18:0) (periplasm) (LPLIPAL1E180pp)
   1-Acyl-sn-glycero-3-phosphoethanolamine (n-C18:0) + H2O -> Sn-Glycero-3-phosphoethanolamine + H+ + Octadecanoate (n-C18:0)  (periplasm)

52. Phospholipase A2 (phosphatidylethanolamine, n-C18:1) (periplasm) (PLIPA2E181pp)
   H2O + Phosphatidylethanolamine (dioctadec-11-enoyl, n-C18:1) -> 1-Acyl-sn-glycero-3-phosphoethanolamine (n-C18:1) + H+ + Octadecenoate (n-C18:1)  (periplasm)

53. Lysophospholipase L1 (2-acylglycerophosphoethanolamine, n-C18:1) (periplasm) (LPLIPAL1E181pp)
   1-Acyl-sn-glycero-3-phosphoethanolamine (n-C18:1) + H2O -> Sn-Glycero-3-phosphoethanolamine + H+ + Octadecenoate (n-C18:1)  (periplasm)

54. CDP-Diacylglycerol pyrophostatase (n-C14:0) (CDAPPA140), EC 3.6.1.26
   CDP-1,2-ditetradecanoylglycerol + H2O -> CMP + 2 H+ + 1,2-ditetradecanoyl-sn-glycerol 3-phosphate  (cytosol)

55. CDP-diacylglycerol synthetase (n-C14:0) (DASYN140), EC 2.7.7.41
   CTP + H+ + 1,2-ditetradecanoyl-sn-glycerol 3-phosphate -> CDP-1,2-ditetradecanoylglycerol + Diphosphate  (cytosol)
   Genes: WP_027880680.1